A KEGG organism pathway
Organism: Streptococcus agalactiae CJB111 (Prokaryotes > Bacteria > Bacilli > Streptococcus)
Derived from the reference map by orthology, which does not show that the pathway is active here.

## Reaction sequence 1
(1) Pyruvate + Thiamin diphosphate => 2-(alpha-Hydroxyethyl)thiamine diphosphate. Pyruvate + Thiamin diphosphate <=> 2-(alpha-Hydroxyethyl)thiamine diphosphate + CO2 (R00014, EC 1.2.4.1). Catalysed by pyruvate dehydrogenase E1 component subunit alpha: ID870_04895; pyruvate dehydrogenase E1 component subunit beta: ID870_04890.
(2) 2-(alpha-Hydroxyethyl)thiamine diphosphate + Enzyme N6-(lipoyl)lysine <=> [Dihydrolipoyllysine-residue acetyltransferase] S-acetyldihydrolipoyllysine + Thiamin diphosphate (R03270, EC 1.2.4.1). Catalysed by pyruvate dehydrogenase E1 component subunit alpha: ID870_04895; pyruvate dehydrogenase E1 component subunit beta: ID870_04890.
(3) [Dihydrolipoyllysine-residue acetyltransferase] S-acetyldihydrolipoyllysine <=> Acetyl-CoA + Enzyme N6-(dihydrolipoyl)lysine. Acetyl-CoA + Enzyme N6-(dihydrolipoyl)lysine <=> CoA + [Dihydrolipoyllysine-residue acetyltransferase] S-acetyldihydrolipoyllysine (R02569, EC 2.3.1.12). Catalysed by pyruvate dehydrogenase E2 component (dihydrolipoyllysine-residue acetyltransferase): ID870_04885.
- Alternative to steps 1-3: Pyruvate => Acetyl-CoA. Pyruvate + CoA + NAD+ <=> Acetyl-CoA + CO2 + NADH + H+ (R00209, EC 1.2.1.104). Catalysed by pyruvate dehydrogenase E1 component subunit alpha: ID870_04895; pyruvate dehydrogenase E1 component subunit beta: ID870_04890; dihydrolipoyl dehydrogenase: lpdA (ID870_04880); pyruvate dehydrogenase E2 component (dihydrolipoyllysine-residue acetyltransferase): ID870_04885.
(4) Enzyme N6-(dihydrolipoyl)lysine <=> Enzyme N6-(lipoyl)lysine. Enzyme N6-(dihydrolipoyl)lysine + NAD+ <=> Enzyme N6-(lipoyl)lysine + NADH + H+ (R07618, EC 1.8.1.4). Catalysed by dihydrolipoyl dehydrogenase: lpdA.

Name of this pathway: Citrate cycle (TCA cycle) - Streptococcus agalactiae CJB111
KEGG pathway sagj00020
Class: Metabolism > Carbohydrate metabolism

## Modules complete in this genome
- Pyruvate oxidation, pyruvate => acetyl-CoA (M00307)
